868_or_mb1_mdr_rdr_dp_mb2_lib_bz_fix (JorgeAEP/JorgeEspejel_MasterThesis): Anaplerotic Reactions
Organism: an organism or community that the file does not name
8 reactions and 8 genes.
The model file names no subsystems; reactions are grouped by the subsystem or pathway that their identifiers have in BiGG, VMH, KEGG or MetaCyc, so a group may be only a fragment of its pathway.

reaction | equation | compartment | EC | gene rule | PMID
ICL: Isocitrate lyase | Isocitrate -> Glyoxylate + Succinate | cytosol | 4.1.3.1 | NCJNGA_03168 | -
MALS: Malate synthase | Acetyl-CoA + Glyoxylate + H2O -> Coenzyme A + H+ + L-Malate | cytosol | 2.3.3.9 | NCJNGA_00299 | -
ME1: Malic enzyme (NAD) | L-Malate + Nicotinamide adenine dinucleotide -> CO2 + Nicotinamide adenine dinucleotide - reduced + Pyruvate | cytosol | 1.1.1.38, 1.1.1.39 | NCJNGA_01399 | -
ME2: Malic enzyme (NADP) | L-Malate + Nicotinamide adenine dinucleotide phosphate -> CO2 + Nicotinamide adenine dinucleotide phosphate - reduced + Pyruvate | cytosol | 1.1.1.40 | NCJNGA_01399 | -
PPA: Inorganic diphosphatase | H2O + Diphosphate -> H+ + 2 Phosphate | cytosol | 3.6.1.1 | NCJNGA_02190 or NCJNGA_03777 or NCJNGA_04255 | -
PPA2: Inorganic triphosphatase | H2O + Inorganic triphosphate -> H+ + Phosphate + Diphosphate | cytosol | 3.6.1.25 | NCJNGA_03777 or NCJNGA_04255 | -
PPC: Phosphoenolpyruvate carboxylase | CO2 + H2O + Phosphoenolpyruvate -> H+ + Oxaloacetate + Phosphate | cytosol | 4.1.1.31 | NCJNGA_02473 | -
PPCK: Phosphoenolpyruvate carboxykinase | ATP + Oxaloacetate -> ADP + CO2 + Phosphoenolpyruvate | cytosol | 4.1.1.49 | NCJNGA_00799 | -